AGORA2 Klebsiella pneumoniae DMC0526: CoA synthesis
Organism: Klebsiella pneumoniae DMC0526
13 reactions and 12 genes.
Reactions are grouped by the subsystem they have in other AGORA2 strains.

reaction | equation | compartment | EC | gene rule | PMID
r0578: ATP:Pantothenate 4-Phosphotransferase | ATP + pantetheine ⇌ ADP + H+ + Pantetheine 4-phosphate | cytoplasm | 2.7.1.33 | 1284796.3.4829_7.peg | -
PTPAT: Phosphopantetheine Adenylyltransferase (Ec 2.7.7.3) | ATP + H+ + Pantetheine 4-phosphate → Dephospho-CoA + Diphosphate | cytoplasm | - | 1284796.3.4325_15.peg | -
DPCOAK: Dephospho Coenzyme A Kinase | ATP + Dephospho-CoA → ADP + CoA + H+ | cytoplasm | 2.7.1.24 | 1284796.3.2005_12.peg | -
2DHPL: 2 dehydropantoate formaldehyde lyase 3 methyl 2 oxobutanoate forming | 2-Dehydropantoate ⇌ 3-methyl-2-oxobutanoate + formaldehyde | cytoplasm | - | HK54_RS02015 | -
MOHMT: 3-methyl-2-oxobutanoate hydroxymethyltransferase | 3-methyl-2-oxobutanoate + H2O + 5,10-Methylenetetrahydrofolate → 2-Dehydropantoate + 5,6,7,8-Tetrahydrofolate | cytoplasm | 2.1.2.11 | 1284796.3.794.peg | -
DPR: 2-dehydropantoate 2-reductase | 2-Dehydropantoate + H+ + NADPH → NADP+ + (R)-Pantoate | cytoplasm | 1.1.1.169 | 1284796.3.2326.peg or 1284796.3.3293.peg | -
PANTS: pantothenate synthase | beta-alanine + ATP + (R)-Pantoate → AMP + H+ + (R)-Pantothenate + Diphosphate | cytoplasm | 6.3.2.1 | 1284796.3.795.peg | -
PNTK: Pantothenate Kinase | ATP + (R)-Pantothenate → D-4-Phosphopantothenate + ADP + H+ | cytoplasm | 2.7.1.33 | 1284796.3.4829_7.peg | -
PPNCL3: Phosphopantothenate-Cysteine Ligase | D-4-Phosphopantothenate + ATP + L-cysteine → N-((R)-4-Phosphopantothenoyl)-L-cysteine + AMP + H+ + Diphosphate | cytoplasm | 6.3.2.-, 6.3.2.5 | HK54_RS05435 | -
PPCDC: Phosphopantothenoylcysteine Decarboxylase | N-((R)-4-Phosphopantothenoyl)-L-cysteine + H+ → CO2 + Pantetheine 4-phosphate | cytoplasm | 4.1.1.36 | 1284796.3.4330.peg | -
r0671: (R)-4-Phosphopantothenate:L-Cysteine Ligase Ec:6.3.2.5 | D-4-Phosphopantothenate + CTP + L-cysteine → N-((R)-4-Phosphopantothenoyl)-L-cysteine + CMP + H+ + Diphosphate | cytoplasm | 6.3.2.5 | 1284796.3.4330.peg | -
ACPS1: acyl-carrier protein synthase | apoprotein + CoA → acyl carrier protein + H+ + adenosine 3,5-bismonophosphate(4-) | cytoplasm | 2.7.8.7 | HK54_RS21940 | -
ACPpds: [acyl-carrier-protein] phosphodiesterase | acyl carrier protein + H2O → apoprotein + H+ + Pantetheine 4-phosphate | cytoplasm | 3.1.4.14 | HK54_RS15150 | -